# Cardiolipin Biosynthesis CL(12:0/16:1(11Z)/20:1(11Z)/24:1(11Z)) (SMP0006588, PW007386)

Organism: Saccharomyces cerevisiae
Category: Metabolite Pathway / Metabolic

## Description
The biosynthesis of cardiolipin (CL) begins in the endoplasmic reticulum. Glycerone phosphate interacts with an NADPH resulting in the release of NADP and glycerol 3-phosphate. Glycerol 3-phosphate reacts with glycerol-3-phosphate O-acyltransferase resulting in the release of 1-acyl-sn-glycerol 3-phosphate (lysophosphatidic acid or LysoPA). The resulting compound reacts with an acyl-CoA via lysophosphatidate acyltransferase, resulting in the release of a phosphatidic acid (PA or 1,2-diacyl-sn-glycerol 3-phosphate). Phosphatidic acid is transported to the mitochondrial outer membrane. Once in, it gets transported into the mitochondrial inner membrane. The phosphatidic acid reacts with cytidine triphosphate through a phosphatidate cytidyltransferase resulting in the release of a CDP-diacylglycerol (CDP-DG). The resulting compound reacts with a glycerol 3-phosphate through a CDP-diacylglycerol-glycerol-3-phosphate 3-phosphatidyltransferase resulting in the release of cytidine monophosphate and phosphatidylglycerophosphate (PGP). PGP reacts with phosphatidylglycerophosphatase GEP4 resulting in the release of phosphatidylglycerol (PG). PG reacts with a CDP-DG through a cardiolipin synthase resulting in the release of CL and cytidine monophosphate. Cardiolipin remodelling begins with the removal of an acyl chain to form 1-monolysocardiolipin (1-MLCL) via the lipase Cld1p. This is followed by the enzyme Taz1p transferring an acyl chain from a phospholipid (e.g. phosphatidylcholine) to reform cardiolipin.

## Proteins
Glycerol-3-phosphate O-acyltransferase 2 (GPT2, P36148); Glycerol-3-phosphate O-acyltransferase 1 (SCT1, P32784); acyl-CoA:lyso-phospholipid acyltransferase (ALE1, Q08548); Probable 1-acyl-sn-glycerol-3-phosphate acyltransferase (SLC1, P33333); Lipase 4 (TGL4, P36165); Lysophosphatidic acid:oleoyl-CoA acyltransferase 1 (LOA1, Q06508); Lipase 5 (TGL5, Q12043); CDP-diacylglycerol--glycerol-3-phosphate 3-phosphatidyltransferase (PGS1, P25578); Phosphatidate cytidylyltransferase, mitochondrial (TAM41, P53230); Phosphatidylglycerophosphatase GEP4, mitochondrial (GEP4, P38812); Protein UPS1, mitochondrial (UPS1, Q05776); Mitochondrial distribution and morphology protein 34 (MDM34, P53083); Phosphatidate cytidylyltransferase (CDS1, P38221); Mitochondrial distribution and morphology protein 35 (MDM35, O60200); Maintenance of mitochondrial morphology protein 1 (MMM1, P41800); Mitochondrial distribution and morphology protein 10 (MDM10, P18409); Mitochondrial distribution and morphology protein 12 (MDM12, Q92328); Cardiolipin synthase (CMP-forming) (CRD1, Q07560); lipase Cldp1 (CENPK1137D_3078, N1P9W4); transacylase Taz1p (CENPK1137D_1833, N1NWI7)

## Metabolites
(2E)-Hexadecenoyl-CoA; 1-MLCL(0:0/16:0/16:0/16:0); 1-palmitoylglycerol 3-phosphate; 2-MLCL(16:0/16:0/16:0/0:0); CDP-DG(12:0/16:1(11Z)); CDP-DG(20:1(11Z)/24:1(11Z)); CL(12:0/16:1(11Z)/20:1(11Z)/24:1(11Z)); Coenzyme A; Cytidine monophosphate; Cytidine triphosphate; Glycerol 3-phosphate; Glycerone phosphate; Hydrogen Ion; NADP; NADPH; PA(12:0/16:1(11Z)); PG(16:0/16:0); PGP(16:0/16:0); Palmityl-CoA; Phosphate; Pyrophosphate; Water

## Reactions and transport
1. Hydrogen Ion + Glycerone phosphate + NADPH => NADP + Glycerol 3-phosphate
2. (2E)-Hexadecenoyl-CoA + Glycerol 3-phosphate => Coenzyme A + 1-palmitoylglycerol 3-phosphate; enzyme: Glycerol-3-phosphate O-acyltransferase (GPT2, SCT1)
3. Palmityl-CoA + 1-palmitoylglycerol 3-phosphate => Coenzyme A + PA(12:0/16:1(11Z)); enzyme: oleoyl-CoA: lysophosphatidate acyltransferase (LOA1, ALE1, TGL4, SLC1, TGL5)
4. Transport: PA(12:0/16:1(11Z)) [Mitochondrial Outer Membrane] => PA(12:0/16:1(11Z)) [Inner Membrane]; transporter: Ups1/Mdm35p heterodimer (UPS1, MDM35)
5. Transport: PA(12:0/16:1(11Z)) [Endoplasmic Reticulum] => PA(12:0/16:1(11Z)) [Mitochondrial Outer Membrane]; transporter: ERMES COMPLEX (MMM1, MDM12, MDM10, MDM34)
6. Cytidine triphosphate + Hydrogen Ion + PA(12:0/16:1(11Z)) => Pyrophosphate + CDP-DG(12:0/16:1(11Z)); enzyme: Phosphatidate cytidylyltransferase (CDS1, TAM41); EC 2.7.7.41
7. Glycerol 3-phosphate + CDP-DG(12:0/16:1(11Z)) => Cytidine monophosphate + PGP(16:0/16:0) + Hydrogen Ion; enzyme: CDP-diacylglycerol--glycerol-3-phosphate 3-phosphatidyltransferase (PGS1); EC 2.7.8.5
8. Water + PGP(16:0/16:0) => PG(16:0/16:0) + Phosphate; enzyme: Phosphatidylglycerophosphatase GEP4, mitochondrial (GEP4); EC 3.1.3.27
9. PG(16:0/16:0) + CDP-DG(20:1(11Z)/24:1(11Z)) => Cytidine monophosphate + Hydrogen Ion + CL(12:0/16:1(11Z)/20:1(11Z)/24:1(11Z)); enzyme: Cardiolipin synthase (CMP-forming) (CRD1); EC 2.7.8.41
10. CL(12:0/16:1(11Z)/20:1(11Z)/24:1(11Z)) => CL(12:0/16:1(11Z)/20:1(11Z)/24:1(11Z)) (the change is not specified)
11. CL(12:0/16:1(11Z)/20:1(11Z)/24:1(11Z)) => 1-MLCL(0:0/16:0/16:0/16:0); enzyme: lipase Cldp1 (CENPK1137D_3078)
12. 1-MLCL(0:0/16:0/16:0/16:0) => 2-MLCL(16:0/16:0/16:0/0:0)
13. 2-MLCL(16:0/16:0/16:0/0:0) => 2-MLCL(16:0/16:0/16:0/0:0) (the change is not specified)
14. 2-MLCL(16:0/16:0/16:0/0:0) => CL(12:0/16:1(11Z)/20:1(11Z)/24:1(11Z)); enzyme: transacylase Taz1p (CENPK1137D_1833)

## References
PMID 8196651, PMID 7961476, PMID 15210723, PMID 7476212, PMID 8789261, PMID 9169874, PMID 11544256, PMID 8196765, PMID 24374639, PMID 7608137, PMID 1332308, PMID 8972579, PMID 8203164